One subsystem of AGORA2 Escherichia coli O104 H4 str TY 2482, a genome-scale metabolic model of Escherichia coli O104 H4 str TY 2482, version 2.01: 4 reactions and 4 genes.

1. Adenine Phosphoribosyltransferase, EC 2.4.2.7, 2.4.2.8
   Adenine + 5-Phospho-alpha-D-ribose 1-diphosphate -> AMP + Diphosphate  (cytosol)
   Genes: ECTY_RS0124055

2. Guanine Phosphoribosyltransferase, EC 2.4.2.22, 2.4.2.7, 2.4.2.8
   Guanine + 5-Phospho-alpha-D-ribose 1-diphosphate -> GMP + Diphosphate  (cytosol)
   Genes: ECTY_RS0125840 or ECTY_RS0125180

3. Hypoxanthine Phosphoribosyltransferase (Hypoxanthine), EC 2.4.2.8
   Hypoxanthine + 5-Phospho-alpha-D-ribose 1-diphosphate -> IMP + Diphosphate  (cytosol)
   Genes: ECTY_RS0125840

4. uracil phosphoribosyltransferase, EC 2.4.2.9
   5-Phospho-alpha-D-ribose 1-diphosphate + uracil -> Diphosphate + UMP  (cytosol)
   Genes: unknown gene and ECTY_RS0121355

Subsystem: Nucleotide salvage pathway